One subsystem of 645463.57 (emmamglass/PATHGENN), a genome-scale metabolic model of Clostridioides difficile R20291: 7 reactions and 14 genes.
The model file names no subsystems; reactions are grouped by the subsystem or pathway that their identifiers have in BiGG, VMH, KEGG or MetaCyc, so a group may be only a fragment of its pathway.
Identifiers like sals:SLNWT_5536 are KEGG genes, often of other species, which seem to stand in for this genome's matching genes.

1. Acyl-Coa:1,2-Diacyl-Sn-Glycerol O-Acyltransferase, EC 2.3.1.20
   Triglyceride + CoA <-> Acyl-CoA + 1,2-Diacyl-sn-glycerol  (cytosol)
   Genes: sals:SLNWT_5536

2. UDPglucose:1,2-diacylglycerol 3-D-glucosyltransferase, EC 2.4.1.157, 2.4.1.336
   1,2-Diacyl-sn-glycerol + UDP-glucose <-> Glcbeta1->3acyl2Gro + UDP  (cytosol)
   Genes: cdc:CD196_0019 or tnr:Thena_0183 or cdc:CD196_1208 or tur:AT726_09390 or mpz:Marpi_0366

3. Diglucosyl diacylglycerol synthase, EC 2.4.1.-, 2.4.1.315
   UDP-glucose + Glcbeta1->3acyl2Gro <-> Diglucosyl-diacylglycerol + UDP  (cytosol)
   Genes: cdc:CD196_0019 or cdc:CD196_1208 or tur:AT726_09390

4. ATP:1,2-diacylglycerol 3-phosphotransferase, EC 2.7.1.107
   ATP + 1,2-Diacyl-sn-glycerol <-> 1,2-diacyl-sn-glycerol 3-phosphate + ADP + H+  (cytosol)
   Genes: apr:Apre_0330 or pdc:CDIF630_02283 or cdf:CD630_24390

5. Monoacylglycerol Acylhydrolase, EC 3.1.1.23, 3.1.1.79
   Glyceride + H2O <-> Carboxylic acid + H+ + Glycerol  (cytosol)
   Genes: cck:Ccar_06355 or pob:LPB03_09055

6. ATP:glycerol 3-phosphotransferase, EC 2.7.1.30
   ATP + Glycerol <-> ADP + H+ + Glycerol-3-phosphate  (cytosol)
   Genes: cdc:CD196_0688 or cdc:CD196_1250

7. D-Glyceraldehyde:Nad+ Oxidoreductase, EC 1.2.1.3
   H2O + NAD + D-Glyceraldehyde -> NADH + 2 H+ + Glycerate  (cytosol)
   Genes: cdc:CD196_2070

Subsystem: Glycerolipid metabolism